Pathway: Aminoacyl-tRNA biosynthesis - Streptococcus suis SC070731 (serotype 2)
KEGG pathway ssus00970
Organism: Streptococcus suis SC070731 (serotype 2) (Prokaryotes > Bacteria > Bacilli > Streptococcus)
Derived from the reference map by orthology, which does not show that the pathway is active here.
Class: Genetic Information Processing > Translation

Reactions
  L-Tyrosine => L-Tyrosyl-tRNA(Tyr). ATP + L-Tyrosine + tRNA(Tyr) <=> AMP + Diphosphate + L-Tyrosyl-tRNA(Tyr) (R02918, EC 6.1.1.1). Catalysed by tyrosyl-tRNA synthetase: NJAUSS_0138.
  L-Alanine => L-Alanyl-tRNA. ATP + L-Alanine + tRNA(Ala) <=> AMP + Diphosphate + L-Alanyl-tRNA (R03038, EC 6.1.1.7). Catalysed by alanyl-tRNA synthetase: NJAUSS_1143.
  L-Arginine => L-Arginyl-tRNA(Arg). ATP + L-Arginine + tRNA(Arg) <=> AMP + Diphosphate + L-Arginyl-tRNA(Arg) (R03646, EC 6.1.1.19). Catalysed by arginyl-tRNA synthetase: NJAUSS_1952.
  L-Asparagine => L-Asparaginyl-tRNA(Asn). ATP + L-Asparagine + tRNA(Asn) <=> AMP + Diphosphate + L-Asparaginyl-tRNA(Asn) (R03648, EC 6.1.1.22). Catalysed by asparaginyl-tRNA synthetase: NJAUSS_0678.
  L-Asparaginyl-tRNA(Asn) => L-Aspartyl-tRNA(Asn). L-Asparaginyl-tRNA(Asn) + L-Glutamate + Orthophosphate + ADP <=> L-Aspartyl-tRNA(Asn) + L-Glutamine + ATP + H2O (R04212, EC 6.3.5.6). Catalysed by aspartyl-tRNA(Asn)/glutamyl-tRNA(Gln) amidotransferase subunit A: NJAUSS_0338; aspartyl-tRNA(Asn)/glutamyl-tRNA(Gln) amidotransferase subunit B: NJAUSS_0339; aspartyl-tRNA(Asn)/glutamyl-tRNA(Gln) amidotransferase subunit C: NJAUSS_0337.
  L-Cysteine => L-Cysteinyl-tRNA(Cys). ATP + L-Cysteine + tRNA(Cys) <=> AMP + Diphosphate + L-Cysteinyl-tRNA(Cys) (R03650, EC 6.1.1.16). Catalysed by cysteinyl-tRNA synthetase: NJAUSS_1772.
  L-Glutamate => L-Glutamyl-tRNA(Gln). ATP + L-Glutamate + tRNA(Gln) <=> AMP + Diphosphate + L-Glutamyl-tRNA(Gln) (R03651, EC 6.1.1.24). Catalysed by nondiscriminating glutamyl-tRNA synthetase: NJAUSS_1869.
  Glutaminyl-tRNA => L-Glutamyl-tRNA(Gln). Glutaminyl-tRNA + L-Glutamate + Orthophosphate + ADP <=> L-Glutamyl-tRNA(Gln) + L-Glutamine + ATP + H2O (R03905, EC 6.3.5.7). Catalysed by aspartyl-tRNA(Asn)/glutamyl-tRNA(Gln) amidotransferase subunit A: NJAUSS_0338; aspartyl-tRNA(Asn)/glutamyl-tRNA(Gln) amidotransferase subunit B: NJAUSS_0339; aspartyl-tRNA(Asn)/glutamyl-tRNA(Gln) amidotransferase subunit C: NJAUSS_0337.
  Glycine => Glycyl-tRNA(Gly). ATP + Glycine + tRNA(Gly) <=> AMP + Diphosphate + Glycyl-tRNA(Gly) (R03654, EC 6.1.1.14). Catalysed by glycyl-tRNA synthetase alpha chain: NJAUSS_1630; glycyl-tRNA synthetase beta chain: NJAUSS_1629.
  L-Histidine => L-Histidyl-tRNA(His). ATP + L-Histidine + tRNA(His) <=> AMP + Diphosphate + L-Histidyl-tRNA(His) (R03655, EC 6.1.1.21). Catalysed by histidyl-tRNA synthetase: NJAUSS_0267.
  L-Isoleucine => L-Isoleucyl-tRNA(Ile). ATP + L-Isoleucine + tRNA(Ile) <=> AMP + Diphosphate + L-Isoleucyl-tRNA(Ile) (R03656, EC 6.1.1.5). Catalysed by isoleucyl-tRNA synthetase: NJAUSS_0461.
  L-Leucine => L-Leucyl-tRNA. ATP + L-Leucine + tRNA(Leu) <=> AMP + Diphosphate + L-Leucyl-tRNA (R03657, EC 6.1.1.4). Catalysed by leucyl-tRNA synthetase: NJAUSS_1917.
  L-Lysine => L-Lysyl-tRNA. ATP + L-Lysine + tRNA(Lys) <=> AMP + Diphosphate + L-Lysyl-tRNA (R03658, EC 6.1.1.6). Catalysed by lysyl-tRNA synthetase, class II: NJAUSS_0487.
  L-Methionine => L-Methionyl-tRNA. ATP + L-Methionine + tRNA(Met) <=> AMP + Diphosphate + L-Methionyl-tRNA (R03659, EC 6.1.1.10). Catalysed by methionyl-tRNA synthetase: NJAUSS_1151.
  L-Methionyl-tRNA + 10-Formyltetrahydrofolate <=> Tetrahydrofolate + N-Formylmethionyl-tRNA (R03940, EC 2.1.2.9). Catalysed by methionyl-tRNA formyltransferase: NJAUSS_0393.
  L-Phenylalanine => L-Phenylalanyl-tRNA(Phe). ATP + L-Phenylalanine + tRNA(Phe) <=> AMP + Diphosphate + L-Phenylalanyl-tRNA(Phe) (R03660, EC 6.1.1.20). Catalysed by phenylalanyl-tRNA synthetase alpha chain: NJAUSS_1070; phenylalanyl-tRNA synthetase beta chain: NJAUSS_1068.
  L-Proline => L-Prolyl-tRNA(Pro). ATP + L-Proline + tRNA(Pro) <=> AMP + Diphosphate + L-Prolyl-tRNA(Pro) (R03661, EC 6.1.1.15). Catalysed by prolyl-tRNA synthetase: NJAUSS_1806.
  L-Serine => L-Seryl-tRNA(Ser). ATP + L-Serine + tRNA(Ser) <=> AMP + Diphosphate + L-Seryl-tRNA(Ser) (R03662, EC 6.1.1.11). Catalysed by seryl-tRNA synthetase: NJAUSS_1646.
  L-Threonine => L-Threonyl-tRNA(Thr). ATP + L-Threonine + tRNA(Thr) <=> AMP + Diphosphate + L-Threonyl-tRNA(Thr) (R03663, EC 6.1.1.3). Catalysed by threonyl-tRNA synthetase: NJAUSS_1258.
  L-Tryptophan => L-Tryptophanyl-tRNA(Trp). ATP + L-Tryptophan + tRNA(Trp) <=> AMP + Diphosphate + L-Tryptophanyl-tRNA(Trp) (R03664, EC 6.1.1.2). Catalysed by tryptophanyl-tRNA synthetase: NJAUSS_2001.
  L-Valine => L-Valyl-tRNA(Val). ATP + L-Valine + tRNA(Val) <=> AMP + Diphosphate + L-Valyl-tRNA(Val) (R03665, EC 6.1.1.9). Catalysed by valyl-tRNA synthetase: NJAUSS_0436.
  L-Aspartate => L-Aspartyl-tRNA(Asp). tRNA(Asp) + L-Aspartate + ATP <=> L-Aspartyl-tRNA(Asp) + Diphosphate + AMP (R05577, EC 6.1.1.12). Catalysed by aspartyl-tRNA synthetase: NJAUSS_1964.
  L-Glutamate => L-Glutamyl-tRNA(Glu). tRNA(Glu) + L-Glutamate + ATP <=> L-Glutamyl-tRNA(Glu) + Diphosphate + AMP (R05578, EC 6.1.1.24). Catalysed by nondiscriminating glutamyl-tRNA synthetase: NJAUSS_1869.
  L-Serine => L-Seryl-tRNA(Sec). ATP + L-Serine + tRNA(Sec) <=> AMP + Diphosphate + L-Seryl-tRNA(Sec) (R08218, EC 6.1.1.11). Catalysed by seryl-tRNA synthetase: NJAUSS_1646.

Other genes on the map
  NJAUSS_0017: tRNA-Ala [K14218]
  NJAUSS_0108: tRNA-Ala [K14218]
  NJAUSS_0408: tRNA-Ala [K14218]
  NJAUSS_0322: tRNA-Ala [K14218]
  NJAUSS_0819: tRNA-Arg [K14219]
  NJAUSS_2007: tRNA-Arg [K14219]
  NJAUSS_1421: tRNA-Arg [K14219]
  NJAUSS_0027: tRNA-Arg [K14219]
  NJAUSS_0418: tRNA-Arg [K14219]
  NJAUSS_0325: tRNA-Asn [K14220]
  NJAUSS_2005: tRNA-Asn [K14220]
  NJAUSS_0021: tRNA-Asp [K14221]
  NJAUSS_0412: tRNA-Asp [K14221]
  NJAUSS_1826: tRNA-Cys [K14222]
  NJAUSS_0121: tRNA-Gln [K14223]
  NJAUSS_0817: tRNA-Gln [K14223]
  NJAUSS_0114: tRNA-Glu [K14224]
  NJAUSS_2006: tRNA-Glu [K14224]
  NJAUSS_0326: tRNA-Glu [K14224]
  NJAUSS_0025: tRNA-Gly [K14225]
  NJAUSS_0416: tRNA-Gly [K14225]
  NJAUSS_0112: tRNA-Gly [K14225]
  NJAUSS_0120: tRNA-His [K14226]
  NJAUSS_0034: tRNA-Ile [K14227]
  NJAUSS_0113: tRNA-Ile [K14227]
  NJAUSS_0122: tRNA-Leu [K14228]
  NJAUSS_1841: tRNA-Leu [K14228]
  NJAUSS_0318: tRNA-Leu [K14228]
  NJAUSS_0026: tRNA-Leu [K14228]
  NJAUSS_0417: tRNA-Leu [K14228]
  NJAUSS_0023: tRNA-Leu [K14228]
  NJAUSS_0414: tRNA-Leu [K14228]
  NJAUSS_0022: tRNA-Lys [K14229]
  NJAUSS_0413: tRNA-Lys [K14229]
  NJAUSS_1942: tRNA-Lys [K14229]
  NJAUSS_0032: tRNA-Met [K14230]
  NJAUSS_0116: tRNA-Met [K14230]
  NJAUSS_0029: tRNA-Met [K14230]
  NJAUSS_0030: tRNA-Met [K14230]
  NJAUSS_0033: tRNA-Phe [K14231]
  NJAUSS_0117: tRNA-Phe [K14231]
  NJAUSS_0028: tRNA-Pro [K14232]
  NJAUSS_0419: tRNA-Pro [K14232]
  NJAUSS_0035: tRNA-Ser [K14233]
  NJAUSS_0031: tRNA-Ser [K14233]
  NJAUSS_0115: tRNA-Ser [K14233]
  NJAUSS_1320: tRNA-Ser [K14233]
  NJAUSS_0024: tRNA-Thr [K14234]
  NJAUSS_0415: tRNA-Thr [K14234]
  NJAUSS_1309: tRNA-Thr [K14234]
  NJAUSS_0119: tRNA-Trp [K14235]
  NJAUSS_0118: tRNA-Tyr [K14236]
  NJAUSS_0816: tRNA-Tyr [K14236]
  NJAUSS_0020: tRNA-Val [K14237]
  NJAUSS_0111: tRNA-Val [K14237]
  NJAUSS_0411: tRNA-Val [K14237]
